Galactose metabolism in Lacticaseibacillus rhamnosus
Subsystem of Lactobacillus rhamnosus strain L156.4 (Tjmoutinho/Lactobacillus), a genome-scale metabolic model of Lacticaseibacillus rhamnosus. It holds 17 reactions and 31 genes.
The model file names no subsystems; reactions are grouped by the subsystem or pathway that their identifiers have in BiGG, VMH, KEGG or MetaCyc, so a group may be only a fragment of its pathway.

- D-Galactonate => H2O + 2-Dehydro-3-deoxy-D-galactonate in the cytosol. D-Galactonate hydro-lyase (EC 4.2.1.6), encoded by 47715_._248_._peg_._2682 or 47715_._248_._peg_._2682.
- UDP-glucose <=> UDP-galactose in the cytosol. UDPglucose 4-epimerase (EC 5.1.3.2), encoded by 47715_._248_._peg_._1807 or 47715_._248_._peg_._332.
- UDP-galactose <=> UDP-D-galacto-1,4-furanose in the cytosol. UDP-D-galactopyranose furanomutase (EC 5.4.99.9), encoded by 47715_._248_._peg_._1850.
- UTP + D-Galactose 1-phosphate <=> PPi + UDP-galactose in the cytosol. UTP:alpha-D-galactose-1-phosphate uridylyltransferase (EC 2.7.7.10), encoded by 47715_._248_._peg_._333.
- H2O + Stachyose => Galactose + Melitose in the cytosol. a-galactosidase (stachyose) (EC 3.2.1.22), encoded by 47715_._248_._peg_._1561 or 47715_._248_._peg_._1593 or 47715_._248_._peg_._1682 or 47715_._248_._peg_._1879 or 47715_._248_._peg_._329 or 47715_._248_._peg_._703 or 47715_._248_._peg_._704.
- H2O + Melibiose <=> D-Glucose + Galactose in the cytosol. melibiose galactohydrolase (EC 3.2.1.22), encoded by 47715_._248_._peg_._1561 or 47715_._248_._peg_._1593 or 47715_._248_._peg_._1682 or 47715_._248_._peg_._1879 or 47715_._248_._peg_._329 or 47715_._248_._peg_._703 or 47715_._248_._peg_._704.
- ATP + Galactose <=> ADP + H+ + D-Galactose 1-phosphate in the cytosol. ATP:D-galactose 1-phosphotransferase (EC 2.7.1.6), encoded by 47715_._248_._peg_._331.
- H2O + Melitose => Sucrose + Galactose in the cytosol. Raffinose galactohydrolase (EC 3.2.1.22), encoded by 47715_._248_._peg_._1561 or 47715_._248_._peg_._1593 or 47715_._248_._peg_._1682 or 47715_._248_._peg_._1879 or 47715_._248_._peg_._329 or 47715_._248_._peg_._703 or 47715_._248_._peg_._704.
- H2O + Sucrose => D-Glucose + D-Fructose in the cytosol. sucrose glucohydrolase (EC 3.2.1.10, 3.2.1.20, 3.2.1.48), encoded by 47715_._248_._peg_._2712 or 47715_._248_._peg_._2693 or (47715_._248_._peg_._1621 or 47715_._248_._peg_._2670 or 47715_._248_._peg_._2774).
- H2O + Lactose-6-phosphate => beta-D-Glucose + 6-Phospho-D-galactose in the cytosol. Lactose 6-phosphate 6-phosphogalactohydrolase (EC 3.2.1.85), encoded by 47715_._248_._peg_._328.
- 6-Phospho-D-galactose <=> D-Tagatose 6-phosphate in the cytosol. D-Galactose 6-phosphate ketol-isomerase (EC 5.3.1.26), encoded by 47715_._248_._peg_._348 or 47715_._248_._peg_._347.
- UTP + D-Tagatose 6-phosphate <=> UDP + H+ + D-Tagatose 1,6-biphosphate in the cytosol. UTP:D-Tagatose 6-phosphate 1-phosphotransferase (EC 2.7.1.11), encoded by 47715_._248_._peg_._930.
- CTP + D-Tagatose 6-phosphate <=> H+ + CDP + D-Tagatose 1,6-biphosphate in the cytosol. CTP:D-Tagatose 6-phosphate 1-phosphotransferase (EC 2.7.1.11), encoded by 47715_._248_._peg_._930.
- ATP + D-Tagatose 6-phosphate <=> ADP + H+ + D-Tagatose 1,6-biphosphate in the cytosol. ATP:D-tagatose-6-phosphate 1-phosphotransferase (EC 2.7.1.11, 2.7.1.144, 2.7.1.56), encoded by ((47715_._248_._peg_._2665 or 47715_._248_._peg_._345 or 47715_._248_._peg_._56) and 47715_._248_._peg_._1086) or 47715_._248_._peg_._1101 or 47715_._248_._peg_._930 or 47715_._248_._peg_._331.
- ITP + D-Tagatose 6-phosphate <=> H+ + IDP + D-Tagatose 1,6-biphosphate in the cytosol. ITP:D-Tagatose 6-phosphate 1-phosphotransferase (EC 2.7.1.11), encoded by 47715_._248_._peg_._930.
- D-Tagatose 1,6-biphosphate <=> Glycerone-phosphate + Glyceraldehyde3-phosphate in the cytosol. D-tagatose 1,6-bisphosphate D-glyceraldehyde-3-phosphate-lyase (glycerone-phosphate-forming) (EC 4.1.2.40), encoded by 47715_._248_._peg_._2583 or 47715_._248_._peg_._2784 or 47715_._248_._peg_._2789 or 47715_._248_._peg_._346.
- H2O + Manninotriose => Galactose + Melibiose in the cytosol. rxn03838 (EC 3.2.1.22), encoded by 47715_._248_._peg_._1561 or 47715_._248_._peg_._1593 or 47715_._248_._peg_._1682 or 47715_._248_._peg_._1879 or 47715_._248_._peg_._329 or 47715_._248_._peg_._703 or 47715_._248_._peg_._704.

Genes: 47715_._248_._peg_._930, 47715_._248_._peg_._2665, 47715_._248_._peg_._345, 47715_._248_._peg_._56, 47715_._248_._peg_._1086, 47715_._248_._peg_._1101, 47715_._248_._peg_._331, 47715_._248_._peg_._2682, 47715_._248_._peg_._1807, 47715_._248_._peg_._332, 47715_._248_._peg_._2583, 47715_._248_._peg_._2784, 47715_._248_._peg_._2789, 47715_._248_._peg_._346, 47715_._248_._peg_._2712, 47715_._248_._peg_._2693, 47715_._248_._peg_._1621, 47715_._248_._peg_._2670, 47715_._248_._peg_._2774, 47715_._248_._peg_._1850, 47715_._248_._peg_._348, 47715_._248_._peg_._347, 47715_._248_._peg_._1561, 47715_._248_._peg_._1593, 47715_._248_._peg_._1682, 47715_._248_._peg_._1879, 47715_._248_._peg_._329, 47715_._248_._peg_._703, 47715_._248_._peg_._704, 47715_._248_._peg_._333, 47715_._248_._peg_._328